Bordbar2011_HumanErythrocyteMet_COBRA (codekaust/ModelPolisher): Thiamine Metabolism
Organism: Homo sapiens
4 reactions and 2 genes.

1. Thiamine diphosphokinase, EC 2.7.6.2
   ATP + Thiamin -> AMP + H+ + Thiamine diphosphate  (cytoplasm)
   Genes: TPK1

2. Thiamin pyrophosphatase, EC 3.6.1.-, 3.6.1.15
   H2O + Thiamine diphosphate -> H+ + Phosphate + Thiamin monophosphate  (cytoplasm)

3. Thiamine diphosphate kinase, EC 2.7.4.15, 2.7.6.2
   ATP + Thiamine diphosphate -> ADP + Thiamin triphosphate  (cytoplasm)

4. Thiamine-triphosphatase, EC 3.6.1.28
   H2O + Thiamin triphosphate -> H+ + Phosphate + Thiamine diphosphate  (cytoplasm)
   Genes: ThmtP_AT1

Genes: ThmtP_AT1, TPK1